One subsystem of EMBL GEMs Streptococcus thermophilus JIM 8232, a genome-scale metabolic model of Streptococcus thermophilus JIM 8232: 4 reactions and 5 genes.
The model file names no subsystems; reactions are grouped by the subsystem or pathway that their identifiers have in BiGG, VMH, KEGG or MetaCyc, so a group may be only a fragment of its pathway.

reaction | equation | compartment | EC | gene rule | PMID
Calcium transport via ABC system | ATP [cytosol] + H2O [cytosol] + Calcium [extracellular space] -> ADP [cytosol] + Calcium [cytosol] + H+ [cytosol] + Phosphate [cytosol] | several | 3.6.3.8 | WP_014621662.1 | -
NADPH Quinone Reductase (Ubiquinone-8) | H+ + NADPH + Ubiquinone-8 -> NADP+ + Ubiquinol-8 | cytosol | - | WP_014621062.1 | -
QRr | H+ + NADPH + Ubiquinone -> NADP+ + Ubiquinol | cytosol | - | WP_014621062.1 | -
Thioredoxin reductase (NADPH) | H+ + NADPH + Oxidized thioredoxin -> NADP+ + Reduced thioredoxin | cytosol | 1.8.1.9 | WP_011226467.1 or WP_014621026.1 or WP_014621791.1 | -

Genes: WP_014621662.1, WP_014621062.1, WP_011226467.1, WP_014621026.1, WP_014621791.1

Subsystem: Oxidative Phosphorylation